Nitrogen metabolism in Ralstonia pseudosolanacearum GMI1000
Subsystem of KBase model GCF_000009125.1, a genome-scale metabolic model of Ralstonia pseudosolanacearum GMI1000. It holds 6 reactions and 9 genes.
The model file names no subsystems; reactions are grouped by the subsystem or pathway that their identifiers have in BiGG, VMH, KEGG or MetaCyc, so a group may be only a fragment of its pathway.

1. nitric-oxide:oxidized azurin oxidoreductase, EC 1.7.2.1
   H2O + NO + Oxidized azurin ⇌ 2 H+ + Nitrite + Reduced azurin  (cytosol)
   Genes: RS_RS21895 and RS_RS24360

2. ammonium-hydroxide:NADP+ oxidoreductase, EC 1.6.6.-, 1.7.1.15, 1.7.1.4
   3 NADH + 5 H+ + Nitrite → 2 H2O + 3 NAD + NH3  (cytosol)
   Genes: RS_RS23025 and RS_RS23030 and RS_RS23020 and RS_RS23035

3. Nitrite reductase (NAD(P)H), EC 1.7.1.4
   3 NADPH + 5 H+ + Nitrite → 2 H2O + 3 NADP + NH3  (cytosol)
   Genes: (RS_RS23025 and RS_RS23035) or RS_RS23030

4. carbonate hydro-lyase (carbon-dioxide-forming), EC 4.2.1.1
   H+ + H2CO3 ⇌ H2O + CO2  (cytosol)
   Genes: RS_RS17690 and RS_RS01360

5. nitric oxide, NAD(P)H2:oxygen oxidoreductase, EC 1.14.12.17
   NADH + 2 O2 + 2 NO ⇌ NAD + H+ + 2 Nitrate  (cytosol)
   Genes: RS_RS17030

6. nitric oxide, NADPH2:oxygen oxidoreductase, EC 1.14.12.17
   NADPH + 2 O2 + 2 NO ⇌ NADP + H+ + 2 Nitrate  (cytosol)
   Genes: RS_RS17030